Nitrogen metabolism in Helicobacter pylori oki673
Subsystem of 1382925.3 (emmamglass/PATHGENN), a genome-scale metabolic model of Helicobacter pylori oki673. It holds 4 reactions and 6 genes.
The model file names no subsystems; reactions are grouped by the subsystem or pathway that their identifiers have in BiGG, VMH, KEGG or MetaCyc, so a group may be only a fragment of its pathway.
The model names genes by KEGG entries, such as mvu:Metvu_0884. These are probably homologs, not this organism's own genes.

reaction | equation | compartment | EC | gene rule | PMID
rxn06874_c: reduced ferredoxin:dinitrogen oxidoreductase (ATP-hydrolysing) | N2 + 8 Reducedferredoxin + 16 H2O + 16 ATP ⇌ 8 Oxidizedferredoxin + H2 + 16 ADP + 16 Phosphate + 2 NH3 + 6 H+ | cytosol | 1.18.6.1 | mvu:Metvu_0884 | -
rxn01016_c: ATP:carbamate phosphotransferase | Carbamate + ATP ⇌ ADP + Carbamoylphosphate | cytosol | 2.7.2.2 | hpyg:HPOKI673_06210 or haxi:HAALTHF_04080n or hpyg:HPOKI673_04655 | -
rxn14250_c: ethylnitronate:oxygen 2-oxidoreductase (nitrite-forming) | Ethylnitronate + FMNH2 + O2 + H+ ⇌ Nitrite + H2O + FMN + Acetaldehyde | cytosol | 1.13.12.16 | hpye:HPOKI154_03935 | -
rxn14028_c: ammonium-hydroxide:NADP+ oxidoreductase | 3 NADH + 4 H+ + Nitrite → NH4OH + H2O + 3 NAD | cytosol | 1.7.1.4 | pca:Pcar_2879 | -